Glyoxylate Metabolism in Salmonella enterica subsp. enterica serovar Typhimurium str. LT2
Subsystem of STM_v1_0 (opencobra/m_model_collection), a genome-scale metabolic model of Salmonella enterica subsp. enterica serovar Typhimurium str. LT2. It holds 4 reactions and 7 genes.
The model file names no subsystems; reactions are grouped by the subsystem or pathway that their identifiers have in BiGG, VMH, KEGG or MetaCyc, so a group may be only a fragment of its pathway.

1. glyoxalate carboligase, EC 4.1.1.47
   H + 2 Glyoxylate -> CO2 + 2-Hydroxy-3-oxopropanoate  (cytosol)
   Genes: gcl [STM0517]

2. glycerate kinase, EC 2.7.1.31
   R-Glycerate + ATP -> H + ADP + 3-Phospho-D-glycerate  (cytosol)
   Genes: STM2959 or STM2492 or garK [STM3247] or glxK [STM0525]

3. Glycolate dehydrogenase NAD, EC 1.1.1.26, 1.1.1.29, 1.1.1.79
   H + Nicotinamide-adenine-dinucleotide--reduced + Glyoxylate -> Glycolate + Nicotinamide-adenine-dinucleotide  (cytosol)
   Genes: yiaE [STM3646] or ycdW [STM1135]

4. Glycolate dehydrogenase NADP, EC 1.1.1.79
   Nicotinamide-adenine-dinucleotide-phosphate--reduced + H + Glyoxylate -> Glycolate + Nicotinamide-adenine-dinucleotide-phosphate  (cytosol)
   Genes: yiaE [STM3646] or ycdW [STM1135]

Genes: gcl, STM2959, STM2492, garK, glxK, yiaE, ycdW